De Novo Triacylglycerol Biosynthesis TG(18:3(6Z,9Z,12Z)/22:4(7Z,10Z,13Z,16Z)/22:5(4Z,7Z,10Z,13Z,16Z)) (SMP0091074, PW092094)

Organism: Rattus norvegicus
Category: Metabolic

Summary
A triglyceride (TG, triacylglycerol, TAG, or triacylglyceride) is an ester derived from glycerol and three fatty acids. Triglycerides are the main constituents of body fat in humans and other animals, as well as vegetable fat. They are also present in the blood to enable the bidirectional transference of adipose fat and blood glucose from the liver, and are a major component of human skin oils (Wikipedia). De novo biosynthesis of triglycerides is also known as the phosphatidic acid pathway, and it is mainly associated with the liver and adipose tissue. All membrane-localized enzymes are coloured dark green in the image. First, dihydroxyacetone phosphate (or glycerone phosphate) from glycolysis is used by the cytosolic enzyme glycerol-3-phosphate dehydrogenase [NAD(+)] to synthesize sn-glycerol 3-phosphate. Second, the mitochondrial outer membrane enzyme glycerol-3-phosphate acyltransferase esterifies an acyl-group to the sn-1 position of sn-glycerol 3-phosphate to form 1-acyl-sn-glycerol 3-phosphate (lysophosphatidic acid or LPA). The next three steps are localized to the endoplasmic reticulum membrane. The enzyme 1-acyl-sn-glycerol-3-phosphate acyltransferase converts LPA into phosphatidic acid (1,2-diacyl-sn-glycerol 3-phosphate) by esterifying an acyl-group to the sn-2 position of the glycerol backbone. Next, magnesium-dependent phosphatidate phosphatase catalyzes the conversion of phosphatidic acid into diacylglycerol. Last, the enzyme diacylglycerol O-acyltransferase synthesizes triacylglycerol from diacylglycerol and a fatty acyl-CoA.

Reactions and transport
1. NADH + Dihydroxyacetone phosphate + Hydrogen Ion => NAD + Glycerol 3-phosphate; catalysed by Glycerol-3-phosphate dehydrogenase [NAD(+)], cytoplasmic (Gpd1l)
2. gamma-Linolenoyl-CoA + Glycerol 3-phosphate => Coenzyme A + LPA(18:3(6Z,9Z,12Z)/0:0); catalysed by Glycerol-3-phosphate acyltransferase 2, mitochondrial (Gpat2)
3. Transport: LPA(18:3(6Z,9Z,12Z)/0:0) [Mitochondrial Outer Membrane] => LPA(18:3(6Z,9Z,12Z)/0:0) [Endoplasmic Reticulum Membrane]
4. LPA(18:3(6Z,9Z,12Z)/0:0) + Adrenoyl-CoA => Coenzyme A + PA(18:3(6Z,9Z,12Z)/22:4(7Z,10Z,13Z,16Z)); catalysed by 1-acylglycerol-3-phosphate O-acyltransferase 1
5. Water + PA(18:3(6Z,9Z,12Z)/22:4(7Z,10Z,13Z,16Z)) => DG(18:3(6Z,9Z,12Z)/22:4(7Z,10Z,13Z,16Z)/0:0) + Phosphate; catalysed by Lipin 2
6. DG(18:3(6Z,9Z,12Z)/22:4(7Z,10Z,13Z,16Z)/0:0) + Osbondoyl-CoA => Coenzyme A + TG(18:3(6Z,9Z,12Z)/22:4(7Z,10Z,13Z,16Z)/22:5(4Z,7Z,10Z,13Z,16Z)); catalysed by Diacylglycerol O-acyltransferase (Dgat1)

Linked pathways
Glycolysis via Dihydroxyacetone phosphate

Proteins
Glycerol-3-phosphate dehydrogenase [NAD(+)] (Gpd1l, D3ZAP9); Glycerol-3-phosphate acyltransferase 2, mitochondrial (Gpat2, D3ZI76); 1-acylglycerol-3-phosphate O-acyltransferase 1; Lipin 2; Diacylglycerol O-acyltransferase 1 (Dgat1, Q9ERM3)

Metabolites
Adrenoyl-CoA; Coenzyme A; DG(18:3(6Z,9Z,12Z)/22:4(7Z,10Z,13Z,16Z)/0:0); Dihydroxyacetone phosphate; Glycerol 3-phosphate; Hydrogen Ion; LPA(18:3(6Z,9Z,12Z)/0:0); NAD; NADH; Osbondoyl-CoA; PA(18:3(6Z,9Z,12Z)/22:4(7Z,10Z,13Z,16Z)); Phosphate; TG(18:3(6Z,9Z,12Z)/22:4(7Z,10Z,13Z,16Z)/22:5(4Z,7Z,10Z,13Z,16Z)); Water; gamma-Linolenoyl-CoA